De Novo Triacylglycerol Biosynthesis TG(24:0/22:4(7Z,10Z,13Z,16Z)/20:5(5Z,8Z,11Z,14Z,17Z)) (SMP0020489, PW021364)

Organism: Homo sapiens
Category: Metabolic

Description
A triglyceride (TG, triacylglycerol, TAG, or triacylglyceride) is an ester derived from glycerol and three fatty acids. Triglycerides are the main constituents of body fat in humans and other animals, as well as vegetable fat. They are also present in the blood to enable the bidirectional transference of adipose fat and blood glucose from the liver, and are a major component of human skin oils. (Wikipedia) De novo biosynthesis of triglycerides is also known as the phosphatidic acid pathway, and it is mainly associated with the liver and adipose tissue. All membrane-localized enzymes are coloured dark green in the image. First, dihydroxyacetone phosphate (or glycerone phosphate) from glycolysis is used by the cytosolic enzyme glycerol-3-phosphate dehydrogenase [NAD(+)] to synthesize sn-glycerol 3-phosphate. Second, the mitochondrial outer membrane enzyme glycerol-3-phosphate acyltransferase esterifies an acyl-group to the sn-1 position of sn-glycerol 3-phosphate to form 1-acyl-sn-glycerol 3-phosphate (lysophosphatidic acid or LPA). The next three steps are localized to the endoplasmic reticulum membrane. The enzyme 1-acyl-sn-glycerol-3-phosphate acyltransferase converts LPA into phosphatidic acid (1,2-diacyl-sn-glycerol 3-phosphate) by esterifying an acyl-group to the sn-2 position of the glycerol backbone. Next, magnesium-dependent phosphatidate phosphatase catalyzes the conversion of phosphatidic acid into diacylglycerol. Last, the enzyme diacylglycerol O-acyltransferase synthesizes triacylglycerol from diacylglycerol and a fatty acyl-CoA.

Reactions
1. NADH + Dihydroxyacetone phosphate + Hydrogen Ion => NAD + Glycerol 3-phosphate; catalysed by Glycerol-3-phosphate dehydrogenase [NAD(+)], cytoplasmic (GPD1)
2. Tetracosanoyl-CoA + Glycerol 3-phosphate => Coenzyme A + LPA(24:0/0:0); catalysed by Glycerol-3-phosphate acyltransferase 1, mitochondrial (GPAM)
3. LPA(24:0/0:0) + Adrenoyl-CoA => Coenzyme A + PA(24:0/22:4(7Z,10Z,13Z,16Z)); catalysed by 1-acyl-sn-glycerol-3-phosphate acyltransferase alpha (AGPAT1)
4. Water + PA(24:0/22:4(7Z,10Z,13Z,16Z)) => DG(24:0/22:4(7Z,10Z,13Z,16Z)/0:0) + Phosphate; catalysed by Phosphatidate phosphatase LPIN1 (LPIN1)
5. Eicosapentaenoyl-CoA + DG(24:0/22:4(7Z,10Z,13Z,16Z)/0:0) => Coenzyme A + TG(24:0/22:4(7Z,10Z,13Z,16Z)/20:5(5Z,8Z,11Z,14Z,17Z)); catalysed by Diacylglycerol O-acyltransferase 1 (DGAT1)

Linked pathways
Glycolysis via Dihydroxyacetone phosphate

Proteins
Glycerol-3-phosphate acyltransferase 1, mitochondrial (GPAM, Q9HCL2); Glycerol-3-phosphate dehydrogenase [NAD(+)], cytoplasmic (GPD1, P21695); 1-acyl-sn-glycerol-3-phosphate acyltransferase alpha (AGPAT1, Q99943); Diacylglycerol O-acyltransferase 1 (DGAT1, O75907); Phosphatidate phosphatase LPIN1 (LPIN1, Q14693)

Metabolites
Adrenoyl-CoA; Coenzyme A; DG(24:0/22:4(7Z,10Z,13Z,16Z)/0:0); Dihydroxyacetone phosphate; Eicosapentaenoyl-CoA; Glycerol 3-phosphate; Hydrogen Ion; LPA(24:0/0:0); NAD; NADH; PA(24:0/22:4(7Z,10Z,13Z,16Z)); Phosphate; TG(24:0/22:4(7Z,10Z,13Z,16Z)/20:5(5Z,8Z,11Z,14Z,17Z)); Tetracosanoyl-CoA; Water

References
PMID 18238778, PMID 21873652, PMID 16214399, PMID 8944226, PMID 24549054, PMID 7772607, PMID 14702039, PMID 17974005